Cardiolipin Biosynthesis CL(22:5(4Z,7Z,10Z,13Z,16Z)/16:1(9Z)/22:6(4Z,7Z,10Z,13Z,16Z,19Z)/18:4(6Z,9Z,12Z,15Z)) (SMP0316969)

Organism: Mus musculus
Category: Metabolite Pathway / Metabolic

Summary
Cardiolipin (CL) is an important component of the inner mitochondrial membrane where it constitutes about 20% of the total lipid composition. It is essential for the optimal function of numerous enzymes that are involved in mitochondrial energy metabolism (Wikipedia). Cardiolipin biosynthesis occurs mainly in the mitochondria, but there also exists an alternative synthesis route for CDP-diacylglycerol that takes place in the endoplasmic reticulum. This second route may supplement this pathway. All membrane-localized enzymes are coloured dark green in the image. First, dihydroxyacetone phosphate (or glycerone phosphate) from glycolysis is used by the cytosolic enzyme glycerol-3-phosphate dehydrogenase [NAD(+)] to synthesize sn-glycerol 3-phosphate. Second, the mitochondrial outer membrane enzyme glycerol-3-phosphate acyltransferase esterifies an acyl-group to the sn-1 position of sn-glycerol 3-phosphate to form 1-acyl-sn-glycerol 3-phosphate (lysophosphatidic acid or LPA). Third, the enzyme 1-acyl-sn-glycerol-3-phosphate acyltransferase converts LPA into phosphatidic acid (PA or 1,2-diacyl-sn-glycerol 3-phosphate) by esterifying an acyl-group to the sn-2 position of the glycerol backbone. PA is then transferred to the inner mitochondrial membrane to continue cardiolipin synthesis. Fourth, magnesium-dependent phosphatidate cytidylyltransferase catalyzes the conversion of PA into CDP-diacylglycerol. Fifth, CDP-diacylglycerol--glycerol-3-phosphate 3-phosphatidyltransferase synthesizes phosphatidylglycerophosphate (PGP). Sixth, phosphatidylglycerophosphatase and protein-tyrosine phosphatase dephosphorylates PGP to form phosphatidylglycerol (PG). Last, cardiolipin synthase catalyzes the synthesis of cardiolipin by transferring a phosphatidyl group from a second CDP-diacylglycerol to PG. It requires a divalent metal cation cofactor.

References
PMID 3027100, PMID 3755721, PMID 3015943, PMID 1721057, PMID 16682971, PMID 16141072